One subsystem of AGORA2 Escherichia coli PA33, a genome-scale metabolic model of Escherichia coli PA33, version 2.01: 126 reactions and 10 genes.

- 2-methylpropionyl-ACP,isobutyryl-ACP + H+ + Malonyl-[acyl-carrier protein] -> 4-methyl-3-oxo-pentanoyl-ACP + acyl carrier protein + CO2 in the cytosol. 2-methylpropionyl-ACPmalonyl-[acyl-carrier-protein] C-acyltransferase (decarboxylating) (EC 2.3.1.41), encoded by (ECPA33_RS18840 or ECPA33_RS18065) and ECPA33_RS18085.
- 4-methyl-3-oxo-pentanoyl-ACP + H+ + NADPH <-> 4-methyl-3-hydroxy-pentanoyl-ACP + NADP+ in the cytosol. 4-methyl-3-oxo-pentanoyl-ACPNADP+ oxidoreductase (EC 1.1.1.100), encoded by ECPA33_RS18860 or ECPA33_RS18075.
- 3-methylbutanoyl-ACP,isovaleryl-ACP + H+ + Malonyl-[acyl-carrier protein] -> 5-methyl-3-oxo-hexanoyl-ACP + acyl carrier protein + CO2 in the cytosol. 3-methylbutanoyl-ACPmalonyl-[acyl-carrier-protein] C-acyltransferase (decarboxylating) (EC 2.3.1.41), encoded by (ECPA33_RS18065 or ECPA33_RS18840) and ECPA33_RS18085.
- 5-methyl-3-oxo-hexanoyl-ACP + H+ + NADPH <-> 5-methyl-3-hydroxy-hexanoyl-ACP + NADP+ in the cytosol. 5-methyl-3-oxo-hexanoyl-ACPNADP+ oxidoreductase (EC 1.1.1.100), encoded by ECPA33_RS18075 or ECPA33_RS18860.
- 5-methyl-3-hydroxy-hexanoyl-ACP -> 5-methyl-trans-hex-2-enoyl-ACP + H2O in the cytosol. 5-methyl-3-hydroxy-hexanoyl-ACP hydro-lyase (EC 4.2.1.59), no gene assigned.
- 5-methyl-trans-hex-2-enoyl-ACP + H+ + NADH -> 5-methyl-hexanoyl-ACP + NAD+ in the cytosol. 5-methyl-trans-hex-2-enoyl-ACPNAD+ oxidoreductase (A-specific) (EC 1.3.1.9), encoded by ECPA33_RS16140.
- 5-methyl-hexanoyl-ACP + H+ + Malonyl-[acyl-carrier protein] -> 7-methyl-3-oxo-octanoyl-ACP + acyl carrier protein + CO2 in the cytosol. 5-methyl-hexanoyl-ACPmalonyl-[acyl-carrier-protein] C-acyltransferase (decarboxylating) (EC 2.3.1.41), encoded by (ECPA33_RS18840 or ECPA33_RS18065) and ECPA33_RS18085.
- 7-methyl-3-oxo-octanoyl-ACP + H+ + NADPH <-> 7-methyl-3-hydroxy-octanoyl-ACP + NADP+ in the cytosol. 7-methyl-3-oxo-octanoyl-ACPNADP+ oxidoreductase (EC 1.1.1.100), encoded by ECPA33_RS18860 or ECPA33_RS18075.
- 7-methyl-3-hydroxy-octanoyl-ACP -> 7-methyl-trans-oct-2-enoyl-ACP + H2O in the cytosol. 7-methyl-3-hydroxy-octanoyl-ACP hydro-lyase (EC 4.2.1.59), no gene assigned.
- 7-methyl-trans-oct-2-enoyl-ACP + H+ + NADH -> 7-methyl-octanoyl-ACP + NAD+ in the cytosol. 7-methyl-trans-oct-2-enoyl-ACPNAD+ oxidoreductase (A-specific) (EC 1.3.1.9), encoded by ECPA33_RS16140.
- 7-methyl-octanoyl-ACP + H+ + Malonyl-[acyl-carrier protein] -> 9-methyl-3-oxo-decanoyl-ACP + acyl carrier protein + CO2 in the cytosol. 7-methyl-octanoyl-ACPmalonyl-[acyl-carrier-protein] C-acyltransferase (decarboxylating) (EC 2.3.1.41), encoded by ECPA33_RS18085 and (ECPA33_RS18065 or ECPA33_RS18840).
- 9-methyl-3-oxo-decanoyl-ACP + H+ + NADPH <-> 9-methyl-3-hydroxy-decanoyl-ACP + NADP+ in the cytosol. 9-methyl-3-oxo-decanoyl-ACPNADP+ oxidoreductase (EC 1.1.1.100), encoded by ECPA33_RS18075 or ECPA33_RS18860.
- 9-methyl-3-hydroxy-decanoyl-ACP -> 9-methyl-trans-dec-2-enoyl-ACP + H2O in the cytosol. 9-methyl-3-hydroxy-decanoyl-ACP hydro-lyase (EC 4.2.1.59), no gene assigned.
- 9-methyl-trans-dec-2-enoyl-ACP + H+ + NADH -> 9-methyl-decanoyl-ACP + NAD+ in the cytosol. 9-methyl-trans-dec-2-enoyl-ACPNAD+ oxidoreductase (A-specific) (EC 1.3.1.9), encoded by ECPA33_RS16140.
- 9-methyl-decanoyl-ACP + H+ + Malonyl-[acyl-carrier protein] -> 11-methyl-3-oxo-dodecanoyl-ACP + acyl carrier protein + CO2 in the cytosol. 9-methyl-decanoyl-ACPmalonyl-[acyl-carrier-protein] C-acyltransferase (decarboxylating) (EC 2.3.1.41), encoded by ECPA33_RS18085 and (ECPA33_RS18065 or ECPA33_RS18840).
- 11-methyl-3-oxo-dodecanoyl-ACP + H+ + NADPH <-> 11-methyl-3-hydroxy-dodecanoyl-ACP + NADP+ in the cytosol. 11-methyl-3-oxo-dodecanoyl-ACPNADP+ oxidoreductase (EC 1.1.1.100), encoded by ECPA33_RS18860 or ECPA33_RS18075.
- 11-methyl-3-hydroxy-dodecanoyl-ACP -> 11-methyl-trans-dodec-2-enoyl-ACP + H2O in the cytosol. 11-methyl-3-hydroxy-dodecanoyl-ACP hydro-lyase (EC 4.2.1.59), no gene assigned.
- 11-methyl-trans-dodec-2-enoyl-ACP + H+ + NADH -> 11-methyl-dodecanoyl-ACP + NAD+ in the cytosol. 11-methyl-trans-dodec-2-enoyl-ACPNAD+ oxidoreductase (A-specific) (EC 1.3.1.9), encoded by ECPA33_RS16140.
- 11-methyl-dodecanoyl-ACP + H+ + Malonyl-[acyl-carrier protein] -> 13-methyl-3-oxo-tetra-decanoyl-ACP + acyl carrier protein + CO2 in the cytosol. 11-methyl-dodecanoyl-ACPmalonyl-[acyl-carrier-protein] C-acyltransferase (decarboxylating) (EC 2.3.1.41), encoded by ECPA33_RS18085 and (ECPA33_RS18065 or ECPA33_RS18840).
- 13-methyl-3-oxo-tetra-decanoyl-ACP + H+ + NADPH <-> 13-methyl-3-hydroxy-tetra-decanoyl-ACP + NADP+ in the cytosol. 13-methyl-3-oxo-tetra-decanoyl-ACPNADP+ oxidoreductase (EC 1.1.1.100), encoded by ECPA33_RS18860 or ECPA33_RS18075.
- 13-methyl-3-hydroxy-tetra-decanoyl-ACP -> 13-methyl-trans-tetra-dec-2-enoyl-ACP + H2O in the cytosol. 13-methyl-3-hydroxy-tetra-decanoyl-ACP hydro-lyase (EC 4.2.1.59), no gene assigned.
- 13-methyl-trans-tetra-dec-2-enoyl-ACP + H+ + NADH -> 13-methyl-tetra-decanoyl-ACP + NAD+ in the cytosol. 13-methyl-trans-tetra-dec-2-enoyl-ACPNAD+ oxidoreductase (A-specific) (EC 1.3.1.9), encoded by ECPA33_RS16140.
- 13-methyl-tetra-decanoyl-ACP + H+ + Malonyl-[acyl-carrier protein] -> 15-methyl-3-oxo-hexa-decanoyl-ACP + acyl carrier protein + CO2 in the cytosol. 13-methyl-tetra-decanoyl-ACPmalonyl-[acyl-carrier-protein] C-acyltransferase (decarboxylating) (EC 2.3.1.41), encoded by (ECPA33_RS18840 or ECPA33_RS18065) and ECPA33_RS18085.
- 15-methyl-3-oxo-hexa-decanoyl-ACP + H+ + NADPH <-> 15-methyl-3-hydroxy-hexa-decanoyl-ACP + NADP+ in the cytosol. 15-methyl-3-oxo-hexa-decanoyl-ACPNADP+ oxidoreductase (EC 1.1.1.100), encoded by ECPA33_RS18860 or ECPA33_RS18075.
- 15-methyl-3-hydroxy-hexa-decanoyl-ACP -> 15-methyl-trans-hexa-dec-2-enoyl-ACP + H2O in the cytosol. 15-methyl-3-hydroxy-hexa-decanoyl-ACP hydro-lyase (EC 4.2.1.59), no gene assigned.
- 15-methyl-trans-hexa-dec-2-enoyl-ACP + H+ + NADH -> 15-methyl-hexa-decanoyl-ACP + NAD+ in the cytosol. 15-methyl-trans-hexa-dec-2-enoyl-ACPNAD+ oxidoreductase (A-specific) (EC 1.3.1.9), encoded by ECPA33_RS16140.
- 2-methylbutanoyl-ACP,2-methylbutyryl-ACP + H+ + Malonyl-[acyl-carrier protein] -> 4-methyl-3-oxo-hexanoyl-ACP + acyl carrier protein + CO2 in the cytosol. 4-methyl-3-oxo-hexanoyl-ACPmalonyl-[acyl-carrier-protein] C-acyltransferase (decarboxylating) (EC 2.3.1.41), encoded by ECPA33_RS18085 and (ECPA33_RS18840 or ECPA33_RS18065).
- 4-methyl-3-oxo-hexanoyl-ACP + H+ + NADPH <-> 4-methyl-3-hydroxy-hexanoyl-ACP + NADP+ in the cytosol. 4-methyl-3-oxo-hexanoyl-ACPNADP+ oxidoreductase (EC 1.1.1.100), encoded by ECPA33_RS18860 or ECPA33_RS18075.
- 4-methyl-3-hydroxy-hexanoyl-ACP -> 4-methyl-trans-hex-2-enoyl-ACP + H2O in the cytosol. 4-methyl-3-hydroxy-hexanoyl-ACP hydro-lyase (EC 4.2.1.59), no gene assigned.
- 4-methyl-trans-hex-2-enoyl-ACP + H+ + NADH -> 4-methyl-hexanoyl-ACP + NAD+ in the cytosol. 4-methyl-trans-hex-2-enoyl-ACPNAD+ oxidoreductase (A-specific) (EC 1.3.1.9), encoded by ECPA33_RS16140.
- 4-methyl-hexanoyl-ACP + H+ + Malonyl-[acyl-carrier protein] -> 6-methyl-3-oxo-octanoyl-ACP + acyl carrier protein + CO2 in the cytosol. 4-methyl-hexanoyl-ACPmalonyl-[acyl-carrier-protein] C-acyltransferase (decarboxylating) (EC 2.3.1.41), encoded by ECPA33_RS18085 and (ECPA33_RS18065 or ECPA33_RS18840).
- 6-methyl-3-oxo-octanoyl-ACP + H+ + NADPH <-> 6-methyl-3-hydroxy-octanoyl-ACP + NADP+ in the cytosol. 6-methyl-3-oxo-octanoyl-ACPNADP+ oxidoreductase (EC 1.1.1.100), encoded by ECPA33_RS18075 or ECPA33_RS18860.
- 6-methyl-3-hydroxy-octanoyl-ACP -> 6-methyl-trans-oct-2-enoyl-ACP + H2O in the cytosol. 6-methyl-3-hydroxy-octanoyl-ACP hydro-lyase (EC 4.2.1.59), no gene assigned.
- 6-methyl-trans-oct-2-enoyl-ACP + H+ + NADH -> 6-methyl-octanoyl-ACP + NAD+ in the cytosol. 6-methyl-trans-oct-2-enoyl-ACPNAD+ oxidoreductase (A-specific) (EC 1.3.1.9), encoded by ECPA33_RS16140.
- 6-methyl-octanoyl-ACP + H+ + Malonyl-[acyl-carrier protein] -> 8-methyl-3-oxo-decanoyl-ACP + acyl carrier protein + CO2 in the cytosol. 6-methyl-octanoyl-ACPmalonyl-[acyl-carrier-protein] C-acyltransferase (decarboxylating) (EC 2.3.1.41), encoded by ECPA33_RS18085 and (ECPA33_RS18840 or ECPA33_RS18065).
- 8-methyl-3-oxo-decanoyl-ACP + H+ + NADPH <-> 8-methyl-3-hydroxy-decanoyl-ACP + NADP+ in the cytosol. 8-methyl-3-oxo-decanoyl-ACPNADP+ oxidoreductase (EC 1.1.1.100), encoded by ECPA33_RS18075 or ECPA33_RS18860.
- 8-methyl-3-hydroxy-decanoyl-ACP -> 8-methyl-trans-dec-2-enoyl-ACP + H2O in the cytosol. 8-methyl-3-hydroxy-decanoyl-ACP hydro-lyase (EC 4.2.1.59), no gene assigned.
- 8-methyl-trans-dec-2-enoyl-ACP + H+ + NADH -> 8-methyl-decanoyl-ACP + NAD+ in the cytosol. 8-methyl-trans-dec-2-enoyl-ACPNAD+ oxidoreductase (A-specific) (EC 1.3.1.9), encoded by ECPA33_RS16140.
- 8-methyl-decanoyl-ACP + H+ + Malonyl-[acyl-carrier protein] -> 10-methyl-3-oxo-dodecanoyl-ACP + acyl carrier protein + CO2 in the cytosol. 8-methyl-decanoyl-ACPmalonyl-[acyl-carrier-protein] C-acyltransferase (decarboxylating) (EC 2.3.1.41), encoded by ECPA33_RS18085 and (ECPA33_RS18840 or ECPA33_RS18065).
- 10-methyl-3-oxo-dodecanoyl-ACP + H+ + NADPH <-> 10-methyl-3-hydroxy-dodecanoyl-ACP + NADP+ in the cytosol. 10-methyl-3-oxo-dodecanoyl-ACPNADP+ oxidoreductase (EC 1.1.1.100), encoded by ECPA33_RS18075 or ECPA33_RS18860.
- 10-methyl-3-hydroxy-dodecanoyl-ACP -> 10-methyl-trans-dodec-2-enoyl-ACP + H2O in the cytosol. 10-methyl-3-hydroxy-dodecanoyl-ACP hydro-lyase (EC 4.2.1.59), no gene assigned.
- 10-methyl-trans-dodec-2-enoyl-ACP + H+ + NADH -> 10-methyl-dodecanoyl-ACP + NAD+ in the cytosol. 10-methyl-trans-dodec-2-enoyl-ACPNAD+ oxidoreductase (A-specific) (EC 1.3.1.9), encoded by ECPA33_RS16140.
- 10-methyl-dodecanoyl-ACP + H+ + Malonyl-[acyl-carrier protein] -> 12-methyl-3-oxo-tetra-decanoyl-ACP + acyl carrier protein + CO2 in the cytosol. 10-methyl-dodecanoyl-ACPmalonyl-[acyl-carrier-protein] C-acyltransferase (decarboxylating) (EC 2.3.1.41), encoded by (ECPA33_RS18840 or ECPA33_RS18065) and ECPA33_RS18085.
- 12-methyl-3-oxo-tetra-decanoyl-ACP + H+ + NADPH <-> 12-methyl-3-hydroxy-tetra-decanoyl-ACP + NADP+ in the cytosol. 12-methyl-3-oxo-tetra-decanoyl-ACPNADP+ oxidoreductase (EC 1.1.1.100), encoded by ECPA33_RS18075 or ECPA33_RS18860.
- 12-methyl-3-hydroxy-tetra-decanoyl-ACP -> 12-methyl-trans-tetra-dec-2-enoyl-ACP + H2O in the cytosol. 12-methyl-3-hydroxy-tetra-decanoyl-ACP hydro-lyase (EC 4.2.1.59), no gene assigned.
- 12-methyl-trans-tetra-dec-2-enoyl-ACP + H+ + NADH -> 12-methyl-tetra-decanoyl-ACP + NAD+ in the cytosol. 12-methyl-trans-tetra-dec-2-enoyl-ACPNAD+ oxidoreductase (A-specific) (EC 1.3.1.9), encoded by ECPA33_RS16140.
- 12-methyl-tetra-decanoyl-ACP + H+ + Malonyl-[acyl-carrier protein] -> 14-methyl-3-oxo-hexa-decanoyl-ACP + acyl carrier protein + CO2 in the cytosol. 12-methyl-tetra-decanoyl-ACPmalonyl-[acyl-carrier-protein] C-acyltransferase (decarboxylating) (EC 2.3.1.41), encoded by (ECPA33_RS18840 or ECPA33_RS18065) and ECPA33_RS18085.
- 14-methyl-3-oxo-hexa-decanoyl-ACP + H+ + NADPH <-> 14-methyl-3-hydroxy-hexa-decanoyl-ACP + NADP+ in the cytosol. 14-methyl-3-oxo-hexa-decanoyl-ACPNADP+ oxidoreductase (EC 1.1.1.100), encoded by ECPA33_RS18860 or ECPA33_RS18075.
- 14-methyl-3-hydroxy-hexa-decanoyl-ACP -> 14-methyl-trans-hexa-dec-2-enoyl-ACP + H2O in the cytosol. 14-methyl-3-hydroxy-hexa-decanoyl-ACP hydro-lyase (EC 4.2.1.59), no gene assigned.
- 14-methyl-trans-hexa-dec-2-enoyl-ACP + H+ + NADH -> 14-methyl-hexa-decanoyl-ACP + NAD+ in the cytosol. 14-methyl-trans-hexa-dec-2-enoyl-ACPNAD+ oxidoreductase (A-specific) (EC 1.3.1.9), encoded by ECPA33_RS16140.
- 10-methyl-trans-undec-2-enoyl-ACP + H+ + NADH -> 10-methyl-undecanoyl-ACP + NAD+ in the cytosol. 10-methyl-trans-undec-2-enoyl-ACPNAD+ oxidoreductase (A-specific) (EC 1.3.1.9), encoded by ECPA33_RS16140.
- 10-methyl-undecanoyl-ACP + H+ + Malonyl-[acyl-carrier protein] -> 12-methyl-3-oxo-tridecanoyl-ACP + acyl carrier protein + CO2 in the cytosol. 10-methyl-undecanoyl-ACPmalonyl-[acyl-carrier-protein] C-acyltransferase (decarboxylating) (EC 2.3.1.41), encoded by ECPA33_RS18085 and (ECPA33_RS18065 or ECPA33_RS18840).
- 12-methyl-3-oxo-tridecanoyl-ACP + H+ + NADPH <-> 12-methyl-3-hydroxy-tridecanoyl-ACP + NADP+ in the cytosol. 12-methyl-3-oxo-tridecanoyl-ACPNADP+ oxidoreductase (EC 1.1.1.100), encoded by ECPA33_RS18075 or ECPA33_RS18860.
- 12-methyl-trans-tridec-2-enoyl-ACP + H+ + NADH -> 12-methyl-tridecanoyl-ACP + NAD+ in the cytosol. 12-methyl-trans-tridec-2-enoyl-ACPNAD+ oxidoreductase (A-specific) (EC 1.3.1.9), encoded by ECPA33_RS16140.
- 12-methyl-tridecanoyl-ACP + H+ + Malonyl-[acyl-carrier protein] -> 14-methyl-3-oxo-pentadecanoyl-ACP + acyl carrier protein + CO2 in the cytosol. 12-methyl-tridecanoyl-ACPmalonyl-[acyl-carrier-protein] C-acyltransferase (decarboxylating) (EC 2.3.1.41), encoded by ECPA33_RS18085 and (ECPA33_RS18065 or ECPA33_RS18840).
- 14-methyl-3-oxo-pentadecanoyl-ACP + H+ + NADPH <-> 14-methyl-3-hydroxy-pentadecanoyl-ACP + NADP+ in the cytosol. 14-methyl-3-oxo-pentadecanoyl-ACPNADP+ oxidoreductase (EC 1.1.1.100), encoded by ECPA33_RS18860 or ECPA33_RS18075.
- 14-methyl-trans-pentadec-2-enoyl-ACP + H+ + NADH -> 14-methyl-pentadecanoyl-ACP + NAD+ in the cytosol. 14-methyl-trans-pentadec-2-enoyl-ACPNAD+ oxidoreductase (A-specific) (EC 1.3.1.9), encoded by ECPA33_RS16140.
- 4-methyl-trans-pent-2-enoyl-ACP + H+ + NADH -> 4-methyl-pentanoyl-ACP + NAD+ in the cytosol. 4-methyl-trans-pent-2-enoyl-ACPNAD+ oxidoreductase (A-specific) (EC 1.3.1.9), encoded by ECPA33_RS16140.
- 4-methyl-pentanoyl-ACP + H+ + Malonyl-[acyl-carrier protein] -> 6-methyl-3-oxo-heptanoyl-ACP + acyl carrier protein + CO2 in the cytosol. 4-methyl-pentanoyl-ACPmalonyl-[acyl-carrier-protein] C-acyltransferase (decarboxylating) (EC 2.3.1.41), encoded by ECPA33_RS18085 and (ECPA33_RS18840 or ECPA33_RS18065).
- 6-methyl-3-oxo-heptanoyl-ACP + H+ + NADPH <-> 6-methyl-3-hydroxy-heptanoyl-ACP + NADP+ in the cytosol. 6-methyl-3-oxo-heptanoyl-ACPNADP+ oxidoreductase (EC 1.1.1.100), encoded by ECPA33_RS18075 or ECPA33_RS18860.
- 6-methyl-trans-hept-2-enoyl-ACP + H+ + NADH -> 6-methyl-heptanoyl-ACP + NAD+ in the cytosol. 6-methyl-trans-hept-2-enoyl-ACPNAD+ oxidoreductase (A-specific) (EC 1.3.1.9), encoded by ECPA33_RS16140.
- 6-methyl-heptanoyl-ACP + H+ + Malonyl-[acyl-carrier protein] -> 8-methyl-3-oxo-nonanoyl-ACP + acyl carrier protein + CO2 in the cytosol. 6-methyl-heptanoyl-ACPmalonyl-[acyl-carrier-protein] C-acyltransferase (decarboxylating) (EC 2.3.1.41), encoded by (ECPA33_RS18840 or ECPA33_RS18065) and ECPA33_RS18085.
- 8-methyl-3-oxo-nonanoyl-ACP + H+ + NADPH <-> 8-methyl-3-hydroxy-nonanoyl-ACP + NADP+ in the cytosol. 8-methyl-3-oxo-nonanoyl-ACPNADP+ oxidoreductase (EC 1.1.1.100), encoded by ECPA33_RS18075 or ECPA33_RS18860.
- 8-methyl-trans-non-2-enoyl-ACP + H+ + NADH -> 8-methyl-nonanoyl-ACP + NAD+ in the cytosol. 8-methyl-trans-non-2-enoyl-ACPNAD+ oxidoreductase (A-specific) (EC 1.3.1.9), encoded by ECPA33_RS16140.
- 8-methyl-nonanoyl-ACP + H+ + Malonyl-[acyl-carrier protein] -> 10-methyl-3-oxo-undecanoyl-ACP + acyl carrier protein + CO2 in the cytosol. 8-methyl-nonanoyl-ACPmalonyl-[acyl-carrier-protein] C-acyltransferase (decarboxylating) (EC 2.3.1.41), encoded by ECPA33_RS18085 and (ECPA33_RS18065 or ECPA33_RS18840).
- 10-methyl-3-oxo-undecanoyl-ACP + H+ + NADPH <-> 10-methyl-3-hydroxy-undecanoyl-ACP + NADP+ in the cytosol. 10-methyl-3-oxo-undecanoyl-ACPNADP+ oxidoreductase (EC 1.1.1.100), encoded by ECPA33_RS18075 or ECPA33_RS18860.
- 2-Methylprop-2-enoyl-CoA + H2O -> (S)-3-Hydroxyisobutyryl-CoA in the cytosol. 3-hydroxyacyl-CoA dehydratase (3-hydroxyisobutyryl-CoA) (EC 4.2.1.17), encoded by ECPA33_RS10355 or ECPA33_RS02855.
- 2-methylcrotonoyl-CoA(4-) + H2O <-> (2S,3S)-3-hydroxy-2-methylbutanoyl-CoA(4-) in the cytosol. 2-Methylprop-2-enoyl-CoA (2-Methylbut-2-enoyl-CoA) (EC 4.2.1.17), encoded by ECPA33_RS10355 or ECPA33_RS02855.
- (2S,3S)-3-hydroxy-2-methylbutanoyl-CoA(4-) + NAD+ <-> 2-methylacetoacetyl-CoA(4-) + H+ + NADH in the cytosol. 3-hydroxyacyl-CoA dehydrogenase (2-Methylacetoacetyl-CoA) (EC 1.1.1.35), encoded by unknown gene and (ECPA33_RS02855 or ECPA33_RS10355).
- ATP + CoA + tetradecanoate (n-C14:0) -> AMP + Diphosphate + Tetradecanoyl-CoA (n-C14:0CoA) in the cytosol. Fatty-Acid- Coenzyme A Ligase (Tetradecanoate) (EC 6.2.1.3), encoded by ECPA33_RS13430.
- ATP + CoA + Hexadecanoate (n-C16:0) -> AMP + Palmitoyl-CoA (n-C16:0CoA) + Diphosphate in the cytosol. C160 Fatty Acid Activation (EC 6.2.1.3), encoded by ECPA33_RS13430.
- ATP + CoA + Hexadecenoate (n-C16:1) <-> AMP + Hexadecenoyl-CoA (n-C16:1CoA) + Diphosphate in the cytosol. Fatty-Acid- Coenzyme A Ligase (Hexadecenoate), encoded by ECPA33_RS13430.
- ATP + CoA + octadecanoate (n-C18:0) -> AMP + Diphosphate + Stearoyl-CoA (n-C18:0CoA) in the cytosol. C180 Fatty Acid Activation (EC 6.2.1.3), encoded by ECPA33_RS13430.
- ATP + CoA + octadecenoate (n-C18:1) -> AMP + Octadecenoyl-CoA (n-C18:1CoA) + Diphosphate in the cytosol. C181 Fatty Acid Activation (EC 6.2.1.3), encoded by ECPA33_RS13430.
- ATP + CoA + Fatty acid (Anteiso-C15:0) <-> fa4coa,Anteiso-C15:0 CoA Anteisopentadecanoyl-CoA + AMP + Diphosphate in the cytosol. fatty-acid--CoA ligase (ANTEISO15) (EC 6.2.1.3), encoded by ECPA33_RS13430.
- ATP + CoA + Fatty acid (Anteiso-C17:0) <-> fa12coa,Anteiso-C17:0 CoA Anteisoheptadecanoyl-CoA + AMP + Diphosphate in the cytosol. fatty-acid--CoA ligase (ANTEISO17) (EC 6.2.1.3), encoded by ECPA33_RS13430.
- ATP + CoA + Fatty acid (Iso-C14:0) <-> AMP + fa1coa,Iso-C14:0 CoA Isotetradecanoyl-CoA + Diphosphate in the cytosol. fatty-acid--CoA ligase (ISO14) (EC 6.2.1.3), encoded by ECPA33_RS13430.
- ATP + CoA + Fatty acid (Iso-C15:0) <-> AMP + fa3coa,Iso-C15:0 CoA Isopentadecanoyl-CoA + Diphosphate in the cytosol. fatty-acid--CoA ligase (ISO15) (EC 6.2.1.3), encoded by ECPA33_RS13430.
- ATP + CoA + Fatty acid (iso-C16:0) <-> AMP + fa6coa,Iso-C16:0 CoA Isohexadecanoyl-CoA + Diphosphate in the cytosol. fatty-acid--CoA ligase (ISO16) (EC 6.2.1.3), encoded by ECPA33_RS13430.
- ATP + CoA + Fatty acid (Iso-C17:0) <-> AMP + fa11coa, Iso-C17:0 CoA Isoheptadecanoyl-CoA + Diphosphate in the cytosol. fatty-acid--CoA ligase (ISO17) (EC 6.2.1.3), encoded by ECPA33_RS13430.
- Acetoacetyl-CoA + H+ + NADH <-> (S)-3-hydroxybutanoyl-CoA(4-) + NAD+ in the cytosol. 3-hydroxyacyl-CoA dehydrogenase (acetoacetyl-CoA) (EC 1.1.1.35), encoded by (ECPA33_RS10355 or ECPA33_RS02855) and unknown gene.
- (S)-3-hydroxybutanoyl-CoA(4-) <-> crotonoyl-CoA(4-) + H2O in the cytosol. 3-hydroxyacyl-CoA dehydratase (3-hydroxybutanoyl-CoA) (EC 4.2.1.17), encoded by ECPA33_RS02855 or ECPA33_RS10355.
- 3-Oxohexanoyl-CoA + H+ + NADH <-> (S)-3-Hydroxyhexanoyl-CoA + NAD+ in the cytosol. 3-hydroxyacyl-CoA dehydrogenase (3-oxohexanoyl-CoA) (EC 1.1.1.35), encoded by (ECPA33_RS10355 or ECPA33_RS02855) and unknown gene.
- 3-Oxooctanoyl-CoA + H+ + NADH <-> (S)-3-Hydroxyoctanoyl-CoA + NAD+ in the cytosol. 3-hydroxyacyl-CoA dehydrogenase (3-oxooctanoyl-CoA) (EC 1.1.1.35), encoded by unknown gene and (ECPA33_RS10355 or ECPA33_RS02855).
- (S)-3-Hydroxyoctanoyl-CoA <-> H2O + trans-Oct-2-enoyl-CoA in the cytosol. 3-hydroxyacyl-CoA dehydratase (3-hydroxyoctanoyl-CoA) (EC 4.2.1.17), encoded by ECPA33_RS10355 or ECPA33_RS02855.
- 3-Oxodecanoyl-CoA + H+ + NADH <-> (S)-3-Hydroxydecanoyl-CoA + NAD+ in the cytosol. 3-hydroxyacyl-CoA dehydrogenase (3-oxodecanoyl-CoA) (EC 1.1.1.35), encoded by unknown gene and (ECPA33_RS10355 or ECPA33_RS02855).
- (S)-3-Hydroxydecanoyl-CoA <-> trans-Dec-2-enoyl-CoA + H2O in the cytosol. 3-hydroxyacyl-CoA dehydratase (3-hydroxydecanoyl-CoA) (EC 4.2.1.17), encoded by ECPA33_RS10355 or ECPA33_RS02855.
- 3-Oxododecanoyl-CoA + H+ + NADH <-> (S)-3-Hydroxydodecanoyl-CoA + NAD+ in the cytosol. 3-hydroxyacyl-CoA dehydrogenase (3-oxododecanoyl-CoA) (EC 1.1.1.35), encoded by unknown gene and (ECPA33_RS10355 or ECPA33_RS02855).
- (S)-3-Hydroxydodecanoyl-CoA <-> trans-Dodec-2-enoyl-CoA + H2O in the cytosol. 3-hydroxyacyl-CoA dehydratase (3-hydroxydodecanoyl-CoA) (EC 4.2.1.17), encoded by ECPA33_RS10355 or ECPA33_RS02855.
- 3-Oxotetradecanoyl-CoA + H+ + NADH <-> (S)-3-Hydroxytetradecanoyl-CoA + NAD+ in the cytosol. 3-hydroxyacyl-CoA dehydrogenase (3-oxotetradecanoyl-CoA) (EC 1.1.1.35), encoded by (ECPA33_RS02855 or ECPA33_RS10355) and unknown gene.
- (S)-3-Hydroxytetradecanoyl-CoA <-> H2O + trans-Tetradec-2-enoyl-CoA in the cytosol. 3-hydroxyacyl-CoA dehydratase (3-hydroxytetradecanoyl-CoA) (EC 4.2.1.17), encoded by ECPA33_RS10355 or ECPA33_RS02855.
- 3-oxopalmitoyl-CoA(4-) + H+ + NADH <-> (S)-3-Hydroxyhexadecanoyl-CoA + NAD+ in the cytosol. 3-hydroxyacyl-CoA dehydrogenase (3-oxohexadecanoyl-CoA) (EC 1.1.1.35), encoded by (ECPA33_RS02855 or ECPA33_RS10355) and unknown gene.
- (S)-3-Hydroxyhexadecanoyl-CoA <-> H2O + trans-Hexadec-2-enoyl-CoA in the cytosol. 3-hydroxyacyl-CoA dehydratase (3-hydroxyhexadecanoyl-CoA) (EC 4.2.1.17), encoded by ECPA33_RS02855 or ECPA33_RS10355.
- (3S)-3-Hydroxyadipyl-CoA + NAD+ -> H+ + NADH + 3-Oxoadipyl-CoA in the cytosol. 3-hydroxyadipyl-CoA dehydrogenase (NADH) (EC 1.1.1.35), encoded by (ECPA33_RS10355 or ECPA33_RS02855) and unknown gene.
- Acetyl-ACP + H+ + Malonyl-[acyl-carrier protein] -> acyl carrier protein + Acetoacetyl-ACP + CO2 in the cytosol. beta-ketoacyl-ACP synthase (EC 2.3.1.41), encoded by ((ECPA33_RS18840 or ECPA33_RS18065) and ECPA33_RS18085) or ECPA33_RS10430.
- Acetoacetyl-ACP + H+ + NADPH <-> (3R)-3-Hydroxyacyl-[acyl-carrier protein] + NADP+ in the cytosol. 3-oxoacyl-[acyl-carrier-protein] reductase (n-C4:0) (EC 1.1.1.100), encoded by ECPA33_RS18860 or ECPA33_RS18075.
- (3R)-3-Hydroxyacyl-[acyl-carrier protein] -> But-2-enoyl-[acyl-carrier protein] + H2O in the cytosol. 3-hydroxyacyl-[acyl-carrier-protein] dehydratase (n-C4:0) (EC 4.2.1.59), no gene assigned.
- But-2-enoyl-[acyl-carrier protein] + H+ + NADH -> Butyryl-ACP (n-C4:0ACP) + NAD+ in the cytosol. enoyl-[acyl-carrier-protein] reductase (NADH) (n-C4:0) (EC 1.3.1.9), encoded by ECPA33_RS16140.
- Butyryl-ACP (n-C4:0ACP) + H+ + Malonyl-[acyl-carrier protein] -> 3-Oxohexanoyl-[acyl-carrier protein] + acyl carrier protein + CO2 in the cytosol. 3-oxoacyl-[acyl-carrier-protein] synthase (n-C6:0) (EC 2.3.1.41), encoded by ((ECPA33_RS18840 or ECPA33_RS18065) and ECPA33_RS18085) or ECPA33_RS10430.
- 3-Oxohexanoyl-[acyl-carrier protein] + H+ + NADPH <-> (R)-3-Hydroxyhexanoyl-[acyl-carrier protein] + NADP+ in the cytosol. 3-oxoacyl-[acyl-carrier-protein] reductase (n-C6:0) (EC 1.1.1.100), encoded by ECPA33_RS18075 or ECPA33_RS18860.
- (R)-3-Hydroxyhexanoyl-[acyl-carrier protein] -> H2O + trans-Hex-2-enoyl-[acyl-carrier protein] in the cytosol. 3-hydroxyacyl-[acyl-carrier-protein] dehydratase (n-C6:0) (EC 4.2.1.59), no gene assigned.
- H+ + NADH + trans-Hex-2-enoyl-[acyl-carrier protein] -> Hexanoyl-ACP (n-C6:0ACP) + NAD+ in the cytosol. enoyl-[acyl-carrier-protein] reductase (NADH) (n-C6:0) (EC 1.3.1.9), encoded by ECPA33_RS16140.
- H+ + Hexanoyl-ACP (n-C6:0ACP) + Malonyl-[acyl-carrier protein] -> 3-Oxooctanoyl-[acyl-carrier protein] + acyl carrier protein + CO2 in the cytosol. 3-oxoacyl-[acyl-carrier-protein] synthase (n-C8:0) (EC 2.3.1.41), encoded by ((ECPA33_RS18840 or ECPA33_RS18065) and ECPA33_RS18085) or ECPA33_RS10430.
- 3-Oxooctanoyl-[acyl-carrier protein] + H+ + NADPH <-> (R)-3-Hydroxyoctanoyl-[acyl-carrier protein] + NADP+ in the cytosol. 3-oxoacyl-[acyl-carrier-protein] reductase (n-C8:0) (EC 1.1.1.100), encoded by ECPA33_RS18075 or ECPA33_RS18860.
- (R)-3-Hydroxyoctanoyl-[acyl-carrier protein] -> H2O + trans-Oct-2-enoyl-[acyl-carrier protein] in the cytosol. 3-hydroxyacyl-[acyl-carrier-protein] dehydratase (n-C8:0) (EC 4.2.1.59), no gene assigned.
- H+ + NADH + trans-Oct-2-enoyl-[acyl-carrier protein] -> NAD+ + Octanoyl-ACP (n-C8:0ACP) in the cytosol. enoyl-[acyl-carrier-protein] reductase (NADH) (n-C8:0) (EC 1.3.1.9), encoded by ECPA33_RS16140.
- H+ + Malonyl-[acyl-carrier protein] + Octanoyl-ACP (n-C8:0ACP) -> 3-Oxodecanoyl-[acyl-carrier protein] + acyl carrier protein + CO2 in the cytosol. 3-oxoacyl-[acyl-carrier-protein] synthase (n-C10:0) (EC 2.3.1.41), encoded by (ECPA33_RS18085 and (ECPA33_RS18065 or ECPA33_RS18840)) or ECPA33_RS10430.
- 3-Oxodecanoyl-[acyl-carrier protein] + H+ + NADPH <-> (R)-3-Hydroxydecanoyl-[acyl-carrier protein] + NADP+ in the cytosol. 3-oxoacyl-[acyl-carrier-protein] reductase (n-C10:0) (EC 1.1.1.100), encoded by ECPA33_RS18075 or ECPA33_RS18860.
- (R)-3-Hydroxydecanoyl-[acyl-carrier protein] -> H2O + trans-Dec-2-enoyl-[acyl-carrier protein] in the cytosol. 3-hydroxyacyl-[acyl-carrier-protein] dehydratase (n-C10:0) (EC 4.2.1.59), no gene assigned.
- H+ + NADH + trans-Dec-2-enoyl-[acyl-carrier protein] -> Decanoyl-ACP (n-C10:0ACP) + NAD+ in the cytosol. enoyl-[acyl-carrier-protein] reductase (NADH) (n-C10:0) (EC 1.3.1.9), encoded by ECPA33_RS16140.
- Decanoyl-ACP (n-C10:0ACP) + H+ + Malonyl-[acyl-carrier protein] -> 3-Oxododecanoyl-[acyl-carrier protein] + acyl carrier protein + CO2 in the cytosol. 3-oxoacyl-[acyl-carrier-protein] synthase (n-C12:0) (EC 2.3.1.41), encoded by (ECPA33_RS18085 and (ECPA33_RS18065 or ECPA33_RS18840)) or ECPA33_RS10430.
- 3-Oxododecanoyl-[acyl-carrier protein] + H+ + NADPH <-> (R)-3-Hydroxydodecanoyl-[acyl-carrier protein] + NADP+ in the cytosol. 3-oxoacyl-[acyl-carrier-protein] reductase (n-C12:0) (EC 1.1.1.100), encoded by ECPA33_RS18075 or ECPA33_RS18860.
- (R)-3-Hydroxydodecanoyl-[acyl-carrier protein] -> H2O + trans-Dodec-2-enoyl-[acyl-carrier protein] in the cytosol. 3-hydroxyacyl-[acyl-carrier-protein] dehydratase (n-C12:0) (EC 4.2.1.59), no gene assigned.
- H+ + NADH + trans-Dodec-2-enoyl-[acyl-carrier protein] -> Dodecanoyl-ACP (n-C12:0ACP) + NAD+ in the cytosol. enoyl-[acyl-carrier-protein] reductase (NADH) (n-C12:0) (EC 1.3.1.9), encoded by ECPA33_RS16140.
- Dodecanoyl-ACP (n-C12:0ACP) + H+ + Malonyl-[acyl-carrier protein] -> 3-Oxotetradecanoyl-[acyl-carrier protein] + acyl carrier protein + CO2 in the cytosol. 3-oxoacyl-[acyl-carrier-protein] synthase (n-C14:0) (EC 2.3.1.41), encoded by (ECPA33_RS18085 and (ECPA33_RS18065 or ECPA33_RS18840)) or ECPA33_RS10430.
- 3-Oxotetradecanoyl-[acyl-carrier protein] + H+ + NADPH <-> (R)-3-Hydroxytetradecanoyl-[acyl-carrier protein] + NADP+ in the cytosol. 3-oxoacyl-[acyl-carrier-protein] reductase (n-C14:0) (EC 1.1.1.100), encoded by ECPA33_RS18075 or ECPA33_RS18860.
- (R)-3-Hydroxytetradecanoyl-[acyl-carrier protein] -> H2O + trans-Tetradec-2-enoyl-[acyl-carrier protein] in the cytosol. 3-hydroxyacyl-[acyl-carrier-protein] dehydratase (n-C14:0) (EC 4.2.1.59), no gene assigned.
- H+ + NADH + trans-Tetradec-2-enoyl-[acyl-carrier protein] -> Myristoyl-ACP (n-C14:0ACP) + NAD+ in the cytosol. enoyl-[acyl-carrier-protein] reductase (NADH) (n-C14:0) (EC 1.3.1.9), encoded by ECPA33_RS16140.
- H+ + Malonyl-[acyl-carrier protein] + Myristoyl-ACP (n-C14:0ACP) -> 3-Oxohexadecanoyl-[acyl-carrier protein] + acyl carrier protein + CO2 in the cytosol. 3-oxoacyl-[acyl-carrier-protein] synthase (n-C16:0) (EC 2.3.1.41), encoded by ((ECPA33_RS18065 or ECPA33_RS18840) and ECPA33_RS18085) or ECPA33_RS10430.
- 3-Oxohexadecanoyl-[acyl-carrier protein] + H+ + NADPH <-> R-3-hydroxypalmitoyl-[acyl-carrier protein] + NADP+ in the cytosol. 3-oxoacyl-[acyl-carrier-protein] reductase (n-C16:0) (EC 1.1.1.100), encoded by ECPA33_RS18860 or ECPA33_RS18075.
- R-3-hydroxypalmitoyl-[acyl-carrier protein] -> H2O + trans-Hexadec-2-enoyl-[acyl-carrier protein] in the cytosol. 3-hydroxyacyl-[acyl-carrier-protein] dehydratase (n-C16:0) (EC 4.2.1.59), no gene assigned.
- H+ + NADH + trans-Hexadec-2-enoyl-[acyl-carrier protein] -> NAD+ + Palmitoyl-ACP (n-C16:0ACP) in the cytosol. enoyl-[acyl-carrier-protein] reductase (NADH) (n-C16:0) (EC 1.3.1.9), encoded by ECPA33_RS16140.
- H+ + Malonyl-[acyl-carrier protein] + Palmitoyl-ACP (n-C16:0ACP) -> 3-Oxooctadecanoyl-[acyl-carrier protein] + acyl carrier protein + CO2 in the cytosol. 3-oxoacyl-[acyl-carrier-protein] synthase (n-C18:0) (EC 2.3.1.41), encoded by (ECPA33_RS18840 or ECPA33_RS18065) and ECPA33_RS18085.
- 3-Oxooctadecanoyl-[acyl-carrier protein] + H+ + NADPH <-> (R)-3-Hydroxyoctadecanoyl-[acyl-carrier protein] + NADP+ in the cytosol. 3-oxoacyl-[acyl-carrier-protein] reductase (n-C18:0) (EC 1.1.1.100), encoded by ECPA33_RS18860 or ECPA33_RS18075.
- (R)-3-Hydroxyoctadecanoyl-[acyl-carrier protein] -> H2O + trans-octadec-2-enoyl-[acyl-carrier protein] in the cytosol. 3-hydroxyacyl-[acyl-carrier-protein] dehydratase (n-C18:0) (EC 4.2.1.59), no gene assigned.
- H+ + NADH + trans-octadec-2-enoyl-[acyl-carrier protein] -> NAD+ + Octadecanoyl-ACP (n-C18:0ACP) in the cytosol. enoyl-[acyl-carrier-protein] reductase (NADH) (n-C18:0) (EC 1.3.1.9), encoded by ECPA33_RS16140.

Subsystem: Fatty acid synthesis